KBase model GCF_001553955.1: Biotin metabolism
Organism: Faucicola osloensis
3 reactions and 3 genes.
The model file names no subsystems; reactions are grouped by the subsystem or pathway that their identifiers have in BiGG, VMH, KEGG or MetaCyc, so a group may be only a fragment of its pathway.

1. 6-Carboxyhexanoyl-CoA:L-alanine C-carboxyhexanoyltransferase (decarboxylating), EC 2.3.1.47
   L-Alanine + H+ + Pimeloyl-CoA -> CoA + CO2 + 8-Amino-7-oxononanoate  (cytosol)
   Genes: AXE82_RS05475

2. S-Adenosyl-L-methionine:8-amino-7-oxononanoate aminotransferase, EC 2.6.1.62
   S-Adenosyl-L-methionine + 8-Amino-7-oxononanoate <-> 7-8-Diaminononanoate + S-Adenosyl-4-methylthio-2-oxobutanoate  (cytosol)
   Genes: bioA [AXE82_RS00035]

3. 7,8-Diaminononanoate:carbon-dioxide cyclo-ligase, EC 6.3.3.3
   ATP + CO2 + 7-8-Diaminononanoate -> ADP + Phosphate + 3 H+ + Dethiobiotin  (cytosol)
   Genes: bioD [AXE82_RS08955]